# De Novo Triacylglycerol Biosynthesis TG(20:5(5Z,8Z,11Z,14Z,17Z)/22:6(4Z,7Z,10Z,13Z,16Z,19Z)/24:0) (SMP0092255, PW093276)

Organism: Rattus norvegicus
Category: Metabolic

## Description
A triglyceride (TG, triacylglycerol, TAG, or triacylglyceride) is an ester derived from glycerol and three fatty acids. Triglycerides are the main constituents of body fat in humans and other animals, as well as vegetable fat. They are also present in the blood to enable the bidirectional transference of adipose fat and blood glucose from the liver, and are a major component of human skin oils (Wikipedia). De novo biosynthesis of triglycerides is also known as the phosphatidic acid pathway, and it is mainly associated with the liver and adipose tissue. All membrane-localized enzymes are coloured dark green in the image. First, dihydroxyacetone phosphate (or glycerone phosphate) from glycolysis is used by the cytosolic enzyme glycerol-3-phosphate dehydrogenase [NAD(+)] to synthesize sn-glycerol 3-phosphate. Second, the mitochondrial outer membrane enzyme glycerol-3-phosphate acyltransferase esterifies an acyl-group to the sn-1 position of sn-glycerol 3-phosphate to form 1-acyl-sn-glycerol 3-phosphate (lysophosphatidic acid or LPA). The next three steps are localized to the endoplasmic reticulum membrane. The enzyme 1-acyl-sn-glycerol-3-phosphate acyltransferase converts LPA into phosphatidic acid (1,2-diacyl-sn-glycerol 3-phosphate) by esterifying an acyl-group to the sn-2 position of the glycerol backbone. Next, magnesium-dependent phosphatidate phosphatase catalyzes the conversion of phosphatidic acid into diacylglycerol. Last, the enzyme diacylglycerol O-acyltransferase synthesizes triacylglycerol from diacylglycerol and a fatty acyl-CoA.

## Proteins
Glycerol-3-phosphate dehydrogenase [NAD(+)] (Gpd1l, D3ZAP9); Glycerol-3-phosphate acyltransferase 2, mitochondrial (Gpat2, D3ZI76); 1-acylglycerol-3-phosphate O-acyltransferase 1; Lipin 2; Diacylglycerol O-acyltransferase 1 (Dgat1, Q9ERM3)

## Metabolites
Coenzyme A; DG(20:5(5Z,8Z,11Z,14Z,17Z)/22:6(4Z,7Z,10Z,13Z,16Z,19Z)/0:0); Dihydroxyacetone phosphate; Docosahexaenoyl-CoA; Eicosapentaenoyl-CoA; Glycerol 3-phosphate; Hydrogen Ion; LPA(20:5(5Z,8Z,11Z,14Z,17Z)/0:0); NAD; NADH; PA(20:5(5Z,8Z,11Z,14Z,17Z)/22:6(4Z,7Z,10Z,13Z,16Z,19Z)); Phosphate; TG(20:5(5Z,8Z,11Z,14Z,17Z)/22:6(4Z,7Z,10Z,13Z,16Z,19Z)/24:0); Tetracosanoyl-CoA; Water

## Reactions
1. NADH + Dihydroxyacetone phosphate + Hydrogen Ion => NAD + Glycerol 3-phosphate; catalysed by Glycerol-3-phosphate dehydrogenase [NAD(+)], cytoplasmic (Gpd1l)
2. Eicosapentaenoyl-CoA + Glycerol 3-phosphate => Coenzyme A + LPA(20:5(5Z,8Z,11Z,14Z,17Z)/0:0); catalysed by Glycerol-3-phosphate acyltransferase 2, mitochondrial (Gpat2)
3. Transport: LPA(20:5(5Z,8Z,11Z,14Z,17Z)/0:0) [Mitochondrial Outer Membrane] => LPA(20:5(5Z,8Z,11Z,14Z,17Z)/0:0) [Endoplasmic Reticulum Membrane]
4. Docosahexaenoyl-CoA + LPA(20:5(5Z,8Z,11Z,14Z,17Z)/0:0) => Coenzyme A + PA(20:5(5Z,8Z,11Z,14Z,17Z)/22:6(4Z,7Z,10Z,13Z,16Z,19Z)); catalysed by 1-acylglycerol-3-phosphate O-acyltransferase 1
5. Water + PA(20:5(5Z,8Z,11Z,14Z,17Z)/22:6(4Z,7Z,10Z,13Z,16Z,19Z)) => Phosphate + DG(20:5(5Z,8Z,11Z,14Z,17Z)/22:6(4Z,7Z,10Z,13Z,16Z,19Z)/0:0); catalysed by Lipin 2
6. Tetracosanoyl-CoA + DG(20:5(5Z,8Z,11Z,14Z,17Z)/22:6(4Z,7Z,10Z,13Z,16Z,19Z)/0:0) => Coenzyme A + TG(20:5(5Z,8Z,11Z,14Z,17Z)/22:6(4Z,7Z,10Z,13Z,16Z,19Z)/24:0); catalysed by Diacylglycerol O-acyltransferase (Dgat1)

## Linked pathways
Glycolysis via Dihydroxyacetone phosphate